Pathway: Carbon metabolism - Legionella lytica
KEGG pathway lly01200
Organism: Legionella lytica (Prokaryotes > Bacteria > other Gammaproteobacteria > Legionella)
Genes are placed on KEGG's reference pathway by orthology. The organism may not use every step.
Class: Pathway map

Carbon metabolism is the most basic aspect of life. This map presents an overall view of central carbon metabolism, where the number of carbons is shown for each compound denoted by a circle, excluding a cofactor (CoA, CoM, THF, or THMPT) that is replaced by an asterisk. The map contains carbon utilization pathways of glycolysis (map00010), pentose phosphate pathway (map00030), and citrate cycle (map00020), and six known carbon fixation pathways (map00710 and map00720) as well as some pathways of methane metabolism (map00680). The six carbon fixation pathways are: (1) reductive pentose phosphate cycle (Calvin cycle) in plants and cyanobacteria that perform oxygenic photosynthesis, (2) reductive citrate cycle in photosynthetic green sulfur bacteria and some chemolithoautotrophs, (3) 3-hydroxypropionate bi-cycle in photosynthetic green nonsulfur bacteria, two variants of 4-hydroxybutyrate pathways in Crenarchaeota called (4) hydroxypropionate-hydroxybutyrate cycle and (5) dicarboxylate-hydroxybutyrate cycle, and (6) reductive acetyl-CoA pathway in methanogenic bacteria.

Glycolysis (Embden-Meyerhof pathway), glucose => pyruvate (module M00001, complete in this genome)
1. alpha-D-Glucose => alpha-D-Glucose 6-phosphate. ATP + alpha-D-Glucose <=> ADP + alpha-D-Glucose 6-phosphate (R01786, EC 2.7.1.2). Catalysed by glucokinase: glk (J2N86_01960).
2. alpha-D-Glucose 6-phosphate <=> D-Fructose 6-phosphate (R13199, EC 5.3.1.9). Catalysed by glucose-6-phosphate isomerase: pgi (J2N86_11460).
3. D-Fructose 6-phosphate => D-Fructose 1,6-bisphosphate. ATP + D-Fructose 6-phosphate <=> ADP + D-Fructose 1,6-bisphosphate (R00756, EC 2.7.1.11). Catalysed by ATP-dependent phosphofructokinase / diphosphate-dependent phosphofructokinase: J2N86_10540.
4. D-Fructose 1,6-bisphosphate <=> Glycerone phosphate + D-Glyceraldehyde 3-phosphate (R01068, EC 4.1.2.13). Catalysed by fructose-bisphosphate aldolase, class I: J2N86_02415.
5. Glycerone phosphate <=> D-Glyceraldehyde 3-phosphate. D-Glyceraldehyde 3-phosphate <=> Glycerone phosphate (R01015, EC 5.3.1.1). Catalysed by triosephosphate isomerase (TIM): J2N86_12540.
6. D-Glyceraldehyde 3-phosphate <=> 3-Phospho-D-glyceroyl phosphate. D-Glyceraldehyde 3-phosphate + Orthophosphate + NAD+ <=> 3-Phospho-D-glyceroyl phosphate + NADH + H+ (R01061, EC 1.2.1.12). Catalysed by glyceraldehyde 3-phosphate dehydrogenase (phosphorylating): gap (J2N86_00965).
7. 3-Phospho-D-glyceroyl phosphate <=> 3-Phospho-D-glycerate. ATP + 3-Phospho-D-glycerate <=> ADP + 3-Phospho-D-glyceroyl phosphate (R01512, EC 2.7.2.3). Catalysed by phosphoglycerate kinase: J2N86_00960.
8. 3-Phospho-D-glycerate <=> 2-Phospho-D-glycerate. 2-Phospho-D-glycerate <=> 3-Phospho-D-glycerate (R01518, EC 5.4.2.12). Catalysed by 2,3-bisphosphoglycerate-independent phosphoglycerate mutase: J2N86_02520.
9. 2-Phospho-D-glycerate <=> Phosphoenolpyruvate. 2-Phospho-D-glycerate <=> Phosphoenolpyruvate + H2O (R00658, EC 4.2.1.11). Catalysed by enolase 1/2/3: eno (J2N86_11865).
10. Phosphoenolpyruvate => Pyruvate. ATP + Pyruvate <=> ADP + Phosphoenolpyruvate (R00200, EC 2.7.1.40). Catalysed by pyruvate kinase: pyk (J2N86_00955).

Citrate cycle (TCA cycle, Krebs cycle) (module M00009, complete in this genome)
1. Acetyl-CoA + Oxaloacetate <=> Citrate. Citrate + CoA <=> Acetyl-CoA + H2O + Oxaloacetate (R00351, EC 2.3.3.1, 2.3.3.5). Catalysed by citrate synthase: gltA (J2N86_09240); 2-methylcitrate synthase: prpC (J2N86_09100).
2. Citrate => Isocitrate. Citrate <=> cis-Aconitate + H2O (R01325, EC 4.2.1.3). Catalysed by aconitate hydratase A / 2-methylisocitrate dehydratase: acnA (J2N86_08970). Then: Isocitrate <=> cis-Aconitate + H2O (R01900, EC 4.2.1.3). Catalysed by aconitate hydratase A / 2-methylisocitrate dehydratase: acnA. Alternatively: Citrate <=> Isocitrate (R01324, EC 4.2.1.3). Catalysed by aconitate hydratase A / 2-methylisocitrate dehydratase: acnA.
3. Isocitrate => 2-Oxoglutarate. Isocitrate + NADP+ <=> Oxalosuccinate + NADPH + H+ (R01899, EC 1.1.1.42). Catalysed by isocitrate dehydrogenase: icd (J2N86_11115). Then: Oxalosuccinate <=> 2-Oxoglutarate + CO2 (R00268, EC 1.1.1.42). Catalysed by isocitrate dehydrogenase: icd. Alternatively: Isocitrate + NADP+ <=> 2-Oxoglutarate + CO2 + NADPH + H+ (R00267, EC 1.1.1.42). Catalysed by isocitrate dehydrogenase: icd.
4. 2-Oxoglutarate + Enzyme N6-(lipoyl)lysine => [Dihydrolipoyllysine-residue succinyltransferase] S-succinyldihydrolipoyllysine. 2-Oxoglutarate + Thiamin diphosphate <=> 3-Carboxy-1-hydroxypropyl-ThPP + CO2 (R00621, EC 1.2.4.2). Catalysed by 2-oxoglutarate dehydrogenase E1 component: J2N86_03265. Then: 3-Carboxy-1-hydroxypropyl-ThPP + Enzyme N6-(lipoyl)lysine <=> [Dihydrolipoyllysine-residue succinyltransferase] S-succinyldihydrolipoyllysine + Thiamin diphosphate (R03316, EC 1.2.4.2). Catalysed by 2-oxoglutarate dehydrogenase E1 component: J2N86_03265. Alternatively: 2-Oxoglutarate + Enzyme N6-(lipoyl)lysine <=> [Dihydrolipoyllysine-residue succinyltransferase] S-succinyldihydrolipoyllysine + CO2 (R01700, EC 1.2.4.2). Catalysed by 2-oxoglutarate dehydrogenase E1 component: J2N86_03265.
5. [Dihydrolipoyllysine-residue succinyltransferase] S-succinyldihydrolipoyllysine => Succinyl-CoA + Enzyme N6-(dihydrolipoyl)lysine. Succinyl-CoA + Enzyme N6-(dihydrolipoyl)lysine <=> CoA + [Dihydrolipoyllysine-residue succinyltransferase] S-succinyldihydrolipoyllysine (R02570, EC 2.3.1.61). Catalysed by 2-oxoglutarate dehydrogenase E2 component (dihydrolipoamide succinyltransferase): odhB (J2N86_03270).
6. Enzyme N6-(dihydrolipoyl)lysine => Enzyme N6-(lipoyl)lysine. Enzyme N6-(dihydrolipoyl)lysine + NAD+ <=> Enzyme N6-(lipoyl)lysine + NADH + H+ (R07618, EC 1.8.1.4). Catalysed by dihydrolipoyl dehydrogenase: lpdA (J2N86_08080).
7. Succinyl-CoA <=> Succinate. ATP + Succinate + CoA <=> ADP + Orthophosphate + Succinyl-CoA (R00405, EC 6.2.1.5). Catalysed by succinyl-CoA synthetase alpha subunit: sucD (J2N86_03280); succinyl-CoA synthetase beta subunit: sucC (J2N86_03275).
8. Succinate <=> Fumarate. Quinone + Succinate <=> Hydroquinone + Fumarate (R02164, EC 1.3.5.1). Catalysed by succinate dehydrogenase flavoprotein subunit: sdhA (J2N86_03255); succinate dehydrogenase iron-sulfur subunit: J2N86_03260; succinate dehydrogenase cytochrome b subunit: sdhC (J2N86_03245); succinate dehydrogenase membrane anchor subunit: sdhD (J2N86_03250).
9. Fumarate <=> (S)-Malate. (S)-Malate <=> Fumarate + H2O (R01082, EC 4.2.1.2). Catalysed by fumarate hydratase, class II: fumC (J2N86_00405).
10. (S)-Malate <=> Oxaloacetate. (S)-Malate + NAD+ <=> Oxaloacetate + NADH + H+ (R00342, EC 1.1.1.37). Catalysed by malate dehydrogenase: J2N86_04320.

Methylcitrate cycle (module M00982, complete in this genome)
1. Oxaloacetate + Propanoyl-CoA <=> 2-Methylcitrate. 2-Methylcitrate + CoA <=> Propanoyl-CoA + Oxaloacetate + H2O (R00931, EC 2.3.3.5). Catalysed by 2-methylcitrate synthase: prpC.
2. 2-Methylcitrate => 2-Methyl-trans-aconitate. Reaction R11263. No gene is listed for this step.
3. 2-Methyl-trans-aconitate => (Z)-But-2-ene-1,2,3-tricarboxylate. Reaction R11264. No gene is listed for this step.
Alternative to steps 2-3: 2-Methylcitrate => (Z)-But-2-ene-1,2,3-tricarboxylate. 2-Methylcitrate <=> (Z)-But-2-ene-1,2,3-tricarboxylate + H2O (R04424, EC 4.2.1.79). Catalysed by 2-methylcitrate dehydratase: J2N86_09095.
4. (Z)-But-2-ene-1,2,3-tricarboxylate <=> (2S,3R)-3-Hydroxybutane-1,2,3-tricarboxylate. (2S,3R)-3-Hydroxybutane-1,2,3-tricarboxylate <=> (Z)-But-2-ene-1,2,3-tricarboxylate + H2O (R04425, EC 4.2.1.99). Catalysed by aconitate hydratase A / 2-methylisocitrate dehydratase: acnA.
5. (2S,3R)-3-Hydroxybutane-1,2,3-tricarboxylate <=> Succinate. (2S,3R)-3-Hydroxybutane-1,2,3-tricarboxylate <=> Pyruvate + Succinate (R00409, EC 4.1.3.30). Catalysed by methylisocitrate lyase: prpB (J2N86_09105).
6. Succinate <=> Fumarate. Reaction R02164 (sdhA, J2N86_03260, sdhC, sdhD), as in step 8 of module M00009.
7. Fumarate <=> (S)-Malate. Reaction R01082 (fumC), as in step 9 of module M00009.
8. (S)-Malate <=> Oxaloacetate. Reaction R00342 (J2N86_04320), as in step 10 of module M00009.

Entner-Doudoroff pathway, glucose-6P => glyceraldehyde-3P + pyruvate (module M00008, complete in this genome)
1. beta-D-Glucose 6-phosphate => D-Glucono-1,5-lactone 6-phosphate. beta-D-Glucose 6-phosphate + NADP+ <=> D-Glucono-1,5-lactone 6-phosphate + NADPH + H+ (R02736, EC 1.1.1.363, 1.1.1.49). Catalysed by glucose-6-phosphate 1-dehydrogenase: zwf (J2N86_01945).
2. D-Glucono-1,5-lactone 6-phosphate => 6-Phospho-D-gluconate. D-Glucono-1,5-lactone 6-phosphate + H2O <=> 6-Phospho-D-gluconate (R02035, EC 3.1.1.31). Catalysed by 6-phosphogluconolactonase: pgl (J2N86_01950).
3. 6-Phospho-D-gluconate => 2-Dehydro-3-deoxy-6-phospho-D-gluconate. 6-Phospho-D-gluconate <=> 2-Dehydro-3-deoxy-6-phospho-D-gluconate + H2O (R02036, EC 4.2.1.12). Catalysed by phosphogluconate dehydratase: J2N86_01955.
4. 2-Dehydro-3-deoxy-6-phospho-D-gluconate <=> D-Glyceraldehyde 3-phosphate + Pyruvate (R05605, EC 4.1.2.14). Catalysed by 2-dehydro-3-deoxyphosphogluconate aldolase / (4S)-4-hydroxy-2-oxoglutarate aldolase: J2N86_01965, J2N86_10825.

Glycine cleavage system (module M00621, complete in this genome)
1. Glycine + Lipoylprotein <=> [Protein]-S8-aminomethyldihydrolipoyllysine + CO2 (R03425, EC 1.4.4.2). Catalysed by glycine cleavage system P protein (glycine dehydrogenase) subunit 1: gcvPA (J2N86_12895); glycine cleavage system P protein (glycine dehydrogenase) subunit 2: gcvPB (J2N86_12905).
2. [Protein]-S8-aminomethyldihydrolipoyllysine + Tetrahydrofolate <=> Dihydrolipoylprotein + 5,10-Methylenetetrahydrofolate + Ammonia (R04125, EC 2.1.2.10). Catalysed by glycine cleavage system T protein (aminomethyltransferase): gcvT (J2N86_12885).
3. Dihydrolipoylprotein => Lipoylprotein. Dihydrolipoylprotein + NAD+ <=> Lipoylprotein + NADH + H+ (R03815, EC 1.8.1.4). Catalysed by dihydrolipoyl dehydrogenase: lpdA.
4. From the substrate of step 2: Glycine + Tetrahydrofolate => Ammonia + 5,10-Methylenetetrahydrofolate. Glycine + Tetrahydrofolate + NAD+ <=> 5,10-Methylenetetrahydrofolate + Ammonia + CO2 + NADH + H+ (R01221, EC 1.4.1.27). Catalysed by glycine cleavage system P protein (glycine dehydrogenase) subunit 1: gcvPA; glycine cleavage system P protein (glycine dehydrogenase) subunit 2: gcvPB; dihydrolipoyl dehydrogenase: lpdA; glycine cleavage system T protein (aminomethyltransferase): gcvT; glycine cleavage system H protein: gcvH (J2N86_12890).

Phosphate acetyltransferase-acetate kinase pathway, acetyl-CoA => acetate (module M00579, complete in this genome)
1. Acetyl-CoA <=> Acetyl phosphate. Acetyl-CoA + Orthophosphate <=> CoA + Acetyl phosphate (R00230, EC 2.3.1.8). Catalysed by phosphate acetyltransferase: J2N86_08995.
2. Acetyl phosphate <=> Acetate. ATP + Acetate <=> ADP + Acetyl phosphate (R00315, EC 2.7.2.1). Catalysed by acetate kinase: J2N86_08990.

Reductive pentose phosphate cycle (Calvin cycle) (module M00165, partly present)
1. CO2 + D-Ribulose 1,5-bisphosphate => 3-Phospho-D-glycerate. Reaction R00024. No gene is listed for this step.
2. 3-Phospho-D-glycerate <=> 3-Phospho-D-glyceroyl phosphate. Reaction R01512 (J2N86_00960), as in step 7 of module M00001.
3. 3-Phospho-D-glyceroyl phosphate <=> D-Glyceraldehyde 3-phosphate. Reaction R01061 (gap), as in step 6 of module M00001.
4. D-Glyceraldehyde 3-phosphate <=> Glycerone phosphate. Reaction R01015 (J2N86_12540), as in step 5 of module M00001.
5. D-Glyceraldehyde 3-phosphate + Glycerone phosphate <=> D-Fructose 1,6-bisphosphate. Reaction R01068 (J2N86_02415), as in step 4 of module M00001.
6. D-Fructose 1,6-bisphosphate => D-Fructose 6-phosphate. Reaction R00762. No gene is listed for this step.
7. D-Fructose 6-phosphate + D-Glyceraldehyde 3-phosphate <=> D-Erythrose 4-phosphate + D-Xylulose 5-phosphate (R01067, EC 2.2.1.1). Catalysed by transketolase: tkt (J2N86_00970).
8. D-Erythrose 4-phosphate + Glycerone phosphate => Sedoheptulose 1,7-bisphosphate. Sedoheptulose 1,7-bisphosphate <=> Glycerone phosphate + D-Erythrose 4-phosphate (R01829, EC 4.1.2.13). Catalysed by fructose-bisphosphate aldolase, class I: J2N86_02415.
9. From the product of step 7: D-Erythrose 4-phosphate + D-Fructose 6-phosphate <=> Sedoheptulose 7-phosphate + D-Glyceraldehyde 3-phosphate. Reaction R08575. No gene is listed for this step.
10. From the product of step 8: Sedoheptulose 1,7-bisphosphate => Sedoheptulose 7-phosphate. Reaction R01845. No gene is listed for this step.
11. Sedoheptulose 7-phosphate + D-Glyceraldehyde 3-phosphate <=> D-Ribose 5-phosphate + D-Xylulose 5-phosphate (R01641, EC 2.2.1.1). Catalysed by transketolase: tkt.
12. D-Ribose 5-phosphate <=> D-Ribulose 5-phosphate (R01056, EC 5.3.1.6). Catalysed by ribose 5-phosphate isomerase A: rpiA (J2N86_13025).
13. From the product of step 11: D-Xylulose 5-phosphate <=> D-Ribulose 5-phosphate. D-Ribulose 5-phosphate <=> D-Xylulose 5-phosphate (R01529, EC 5.1.3.1). Catalysed by ribulose-phosphate 3-epimerase: rpe (J2N86_04690).
14. D-Ribulose 5-phosphate => D-Ribulose 1,5-bisphosphate. Reaction R01523. No gene is listed for this step.

Further reactions
Acetyl-CoA => Malonyl-CoA. ATP + Acetyl-CoA + HCO3- <=> ADP + Orthophosphate + Malonyl-CoA (R00742, EC 6.4.1.2). Catalysed by acetyl-CoA carboxylase, biotin carboxylase subunit: accC (J2N86_02380); acetyl-CoA carboxylase carboxyl transferase subunit alpha: J2N86_06235; acetyl-CoA carboxylase carboxyl transferase subunit beta: J2N86_07230; acetyl-CoA carboxylase biotin carboxyl carrier protein: J2N86_02385.
3-Hydroxypropionyl-CoA => Propenoyl-CoA. 3-Hydroxypropionyl-CoA <=> Propenoyl-CoA + H2O (R03045, EC 4.2.1.17). Catalysed by 3-hydroxyacyl-CoA dehydrogenase / enoyl-CoA hydratase / 3-hydroxybutyryl-CoA epimerase: J2N86_07690.
Crotonoyl-CoA <=> (S)-3-Hydroxybutanoyl-CoA. (S)-3-Hydroxybutanoyl-CoA <=> Crotonoyl-CoA + H2O (R03026, EC 4.2.1.150, 4.2.1.17). Catalysed by short-chain-enoyl-CoA hydratase: J2N86_11415; 3-hydroxyacyl-CoA dehydrogenase / enoyl-CoA hydratase / 3-hydroxybutyryl-CoA epimerase: J2N86_07690.
(S)-3-Hydroxybutanoyl-CoA <=> Acetoacetyl-CoA. (S)-3-Hydroxybutanoyl-CoA + NAD+ <=> Acetoacetyl-CoA + NADH + H+ (R01975, EC 1.1.1.35). Catalysed by 3-hydroxyacyl-CoA dehydrogenase / enoyl-CoA hydratase / 3-hydroxybutyryl-CoA epimerase: J2N86_07690; 3-hydroxyacyl-CoA dehydrogenase: J2N86_07305.
Acetoacetyl-CoA <=> Acetyl-CoA. 2 Acetyl-CoA <=> CoA + Acetoacetyl-CoA (R00238, EC 2.3.1.9). Catalysed by acetyl-CoA C-acetyltransferase: J2N86_06710, J2N86_07685, J2N86_13410.
Pyruvate => Phosphoenolpyruvate. ATP + Pyruvate + H2O <=> AMP + Phosphoenolpyruvate + Orthophosphate (R00199, EC 2.7.9.2). Catalysed by pyruvate, water dikinase: ppsA (J2N86_11190).
Acetoacetyl-CoA <=> (R)-3-Hydroxybutanoyl-CoA. (R)-3-Hydroxybutanoyl-CoA + NADP+ <=> Acetoacetyl-CoA + NADPH + H+ (R01977, EC 1.1.1.36). Catalysed by acetoacetyl-CoA reductase: phbB (J2N86_03390), phbB (J2N86_03395).
Hydrogen peroxide => Oxygen. 2 Hydrogen peroxide <=> Oxygen + 2 H2O (R00009, EC 1.11.1.6). Catalysed by catalase: J2N86_05940.
Glycine => L-Serine. 5,10-Methylenetetrahydrofolate + Glycine + H2O <=> Tetrahydrofolate + L-Serine (R00945, EC 2.1.2.1). Catalysed by glycine hydroxymethyltransferase: J2N86_05325.
beta-D-Glucose 6-phosphate => D-Glucono-1,5-lactone 6-phosphate. beta-D-Glucose 6-phosphate + NAD+ <=> D-Glucono-1,5-lactone 6-phosphate + NADH + H+ (R10907, EC 1.1.1.363). Catalysed by glucose-6-phosphate 1-dehydrogenase: zwf.
(S)-Malate <=> Pyruvate. (S)-Malate + NAD+ <=> Pyruvate + CO2 + NADH + H+ (R00214, EC 1.1.1.38). Catalysed by malate dehydrogenase (oxaloacetate-decarboxylating): J2N86_01180, J2N86_07035.
Acetate => Acetyl-CoA. ATP + Acetate + CoA <=> AMP + Diphosphate + Acetyl-CoA (R00235, EC 6.2.1.1). Catalysed by acetyl-CoA synthetase: acs (J2N86_12840).
10-Formyltetrahydrofolate => 5,10-Methenyltetrahydrofolate. 5,10-Methenyltetrahydrofolate + H2O <=> 10-Formyltetrahydrofolate + H+ (R01655, EC 3.5.4.9). Catalysed by methylenetetrahydrofolate dehydrogenase (NADP+) / methenyltetrahydrofolate cyclohydrolase: folD (J2N86_07115).
5,10-Methenyltetrahydrofolate => 5,10-Methylenetetrahydrofolate. 5,10-Methylenetetrahydrofolate + NADP+ <=> 5,10-Methenyltetrahydrofolate + NADPH (R01220, EC 1.5.1.5). Catalysed by methylenetetrahydrofolate dehydrogenase (NADP+) / methenyltetrahydrofolate cyclohydrolase: folD.
3-Oxopropanoate => Acetyl-CoA. 3-Oxopropanoate + CoA + NAD+ <=> Acetyl-CoA + CO2 + NADH + H+ (R00705, EC 1.2.1.18, 1.2.1.27). Catalysed by malonate-semialdehyde dehydrogenase (acetylating) / methylmalonate-semialdehyde dehydrogenase: J2N86_12830.
3-Oxopropanoate => Acetyl-CoA. 3-Oxopropanoate + CoA + NADP+ <=> Acetyl-CoA + CO2 + NADPH + H+ (R00706, EC 1.2.1.18). Catalysed by malonate-semialdehyde dehydrogenase (acetylating) / methylmalonate-semialdehyde dehydrogenase: J2N86_12830.
(S)-Malate <=> Pyruvate + CO2. (S)-Malate + NADP+ <=> Pyruvate + CO2 + NADPH + H+ (R00216, EC 1.1.1.40). Catalysed by malate dehydrogenase (oxaloacetate-decarboxylating)(NADP+): J2N86_12085.
3-Phosphonooxypyruvate => O-Phospho-L-serine. O-Phospho-L-serine + 2-Oxoglutarate <=> 3-Phosphonooxypyruvate + L-Glutamate (R04173, EC 2.6.1.52). Catalysed by phosphoserine aminotransferase: serC (J2N86_09230).
O-Acetyl-L-serine + Hydrogen sulfide => L-Cysteine. O-Acetyl-L-serine + Hydrogen sulfide <=> L-Cysteine + Acetate (R00897, EC 2.5.1.47). Catalysed by cysteine synthase: J2N86_00385.
D-Ribose 5-phosphate <=> 5-Phospho-alpha-D-ribose 1-diphosphate. ATP + D-Ribose 5-phosphate <=> AMP + 5-Phospho-alpha-D-ribose 1-diphosphate (R01049, EC 2.7.6.1). Catalysed by ribose-phosphate pyrophosphokinase: J2N86_03345.
Pyruvate => Acetyl-CoA. Pyruvate + CoA + NAD+ <=> Acetyl-CoA + CO2 + NADH + H+ (R00209, EC 1.2.1.104). Catalysed by pyruvate dehydrogenase E1 component: aceE (J2N86_08070); dihydrolipoyl dehydrogenase: lpdA; pyruvate dehydrogenase E2 component (dihydrolipoyllysine-residue acetyltransferase): aceF (J2N86_08075).
2-Oxoglutarate => Succinyl-CoA. 2-Oxoglutarate + CoA + NAD+ <=> Succinyl-CoA + CO2 + NADH + H+ (R08549, EC 1.2.1.105). Catalysed by 2-oxoglutarate dehydrogenase E1 component: J2N86_03265; dihydrolipoyl dehydrogenase: lpdA; 2-oxoglutarate dehydrogenase E2 component (dihydrolipoamide succinyltransferase): odhB.
alpha-D-Glucose 6-phosphate <=> beta-D-Fructose 6-phosphate (R02740, EC 5.3.1.9). Catalysed by glucose-6-phosphate isomerase: pgi.
L-Serine => Ammonia + Pyruvate. L-Serine <=> Pyruvate + Ammonia (R00220, EC 4.3.1.17, 4.3.1.19). Catalysed by L-serine dehydratase: J2N86_06250; L-serine/L-threonine ammonia-lyase: J2N86_14850, J2N86_15790, J2N86_15940.
Formaldehyde => Formate. S-Formylglutathione + H2O <=> Formate + Glutathione (R00527, EC 3.1.2.12). Catalysed by S-formylglutathione hydrolase: fghA (J2N86_13565).
Formaldehyde => Formate. S-(Hydroxymethyl)glutathione + NAD+ <=> S-Formylglutathione + NADH + H+ (R06983, EC 1.1.1.284). Catalysed by S-(hydroxymethyl)glutathione dehydrogenase / alcohol dehydrogenase: J2N86_13570.

Modules complete in this genome
Citrate cycle, first carbon oxidation, oxaloacetate => 2-oxoglutarate (M00010)
Citrate cycle, second carbon oxidation, 2-oxoglutarate => oxaloacetate (M00011)
Glycolysis, core module involving three-carbon compounds (M00002)
PRPP biosynthesis, ribose-5P => PRPP (M00005)
Glycolysis (Embden-Meyerhof pathway), glucose => pyruvate (M00001)
Entner-Doudoroff pathway, glucose-6P => glyceraldehyde-3P + pyruvate (M00008)
Citrate cycle (TCA cycle, Krebs cycle) (M00009)
Glycine cleavage system (M00621)
Phosphate acetyltransferase-acetate kinase pathway, acetyl-CoA => acetate (M00579)
Pyruvate oxidation, pyruvate => acetyl-CoA (M00307)
Methylcitrate cycle (M00982)
